One subsystem of BiGGr 511145_185, a genome-scale metabolic model of Escherichia coli str. K-12 substr. MG1655 (genome 511145.185): 12 reactions and 20 genes.
The model file names no subsystems; reactions are grouped by the subsystem or pathway that their identifiers have in BiGG, VMH, KEGG or MetaCyc, so a group may be only a fragment of its pathway.

- ATP(4-) + GTP(4-) + H2O + sulfate → 5'-adenylyl sulfate(2-) + GDP(3-) + phosphate + diphosphate(3-) in the cytosol. Sulfate adenyltransferase (EC 2.7.7.4), encoded by HJCJAKPC_00783 and HJCJAKPC_00784.
- 5'-adenylyl sulfate(2-) + ATP(4-) → ADP(3-) + hydron + 3'-phosphonato-5'-adenylyl sulfate(4-) in the cytosol. adenylyl-sulfate kinase (EC 2.7.1.25), encoded by HJCJAKPC_00785.
- 5 hydron + 3 NADPH(4-) + sulfite → 3 H2O + hydrogen sulfide + 3 NADP(3-) in the cytosol. sulfite reductase (NADPH2) (EC 1.8.1.2), encoded by HJCJAKPC_00771 and HJCJAKPC_00772.
- O-acetyl-L-serine + hydrogen sulfide → acetate + L-cysteine zwitterion + hydron in the cytosol. cysteine synthase (EC 2.5.1.47, 2.5.1.65), encoded by HJCJAKPC_01115 or HJCJAKPC_01122.
- L-cysteine zwitterion + H2O → hydrogen sulfide + ammonium + pyruvate in the cytosol. Cysteine Desulfhydrase (EC 4.4.1.1, 4.4.1.28, 4.4.1.8), encoded by HJCJAKPC_00531 or HJCJAKPC_04246.
- 2-oxoglutarate(2-) + L-cysteine zwitterion → L-glutamate(1-) + 3-mercaptopyruvate in the cytosol. cysteine transaminase irreversible (EC 2.6.1.1, 2.6.1.3), encoded by HJCJAKPC_02612.
- hydrogen cyanide + 3-mercaptopyruvate → hydron + pyruvate + thiocyanate in the cytosol. 3-mercaptopyruvate sulfurtransferase (EC 2.8.1.2), encoded by HJCJAKPC_01011.
- 3-sulfinato-L-alaninate(2-) + 2 hydron → L-alanine + sulfur dioxide in the cytosol. L-cysteine sulfinic acid desulfurase (EC 4.1.1.12, 4.4.1.1), encoded by HJCJAKPC_00725 or HJCJAKPC_01858.
- acetyl-CoA(4-) + L-serine ⇌ O-acetyl-L-serine + coenzyme A(4-) in the cytosol. serine O-acetyltransferase (EC 2.3.1.30), encoded by HJCJAKPC_04350.
- H2O + adenosine 3',5'-bismonophosphate(4-) → adenosine 5'-monophosphate(2-) + phosphate in the cytosol. 3',5'-bisphosphate nucleotidase (EC 3.1.3.7, 3.1.3.97), encoded by HJCJAKPC_03732.
- L-cysteinylglycine zwitterion + H2O → L-cysteine zwitterion + glycine in the cytosol. alanyl aminopeptidase (cys-gly) (EC 3.4.11.1, 3.4.11.2, 3.4.11.23), encoded by HJCJAKPC_02608 or HJCJAKPC_03691 or HJCJAKPC_01009 or HJCJAKPC_03306.
- D-cysteine zwitterion + H2O → hydrogen sulfide + ammonium + pyruvate in the cytosol. D-cysteine desulfhydrase (EC 4.4.1.15), encoded by HJCJAKPC_01621.

Subsystem: Cysteine Metabolism